Nucleotide excision repair - Maribacter sp. 1_2014MBL_MicDiv
KEGG pathway marm03420
Organism: Maribacter sp. 1_2014MBL_MicDiv (Prokaryotes > Bacteria > Bacteroidota > Maribacter)
Derived from the reference map by orthology, which does not show that the pathway is active here.
Class: Genetic Information Processing > Replication and repair

[Genes]
YQ22_10015: transcription-repair coupling factor [K03723; EC 5.6.2.4]
YQ22_15410: excinuclease ABC subunit
YQ22_16055: excinuclease ABC subunit
YQ22_13435: excinuclease ABC subunit [K03702]
YQ22_06885: excinuclease ABC subunit [K03703]
